A KEGG organism pathway
Organism: Alteromonas sp. 4B03 (Prokaryotes > Bacteria > other Gammaproteobacteria > Alteromonas)
Derived from the reference map by orthology, which does not show that the pathway is active here.
Only part of this genome's gene assignments is listed here.

Reactions:
* Enzyme N6-(dihydrolipoyl)lysine => Enzyme N6-(lipoyl)lysine. Enzyme N6-(dihydrolipoyl)lysine + NAD+ <=> Enzyme N6-(lipoyl)lysine + NADH + H+ (R07618, EC 1.8.1.4). Catalysed by dihydrolipoyl dehydrogenase: lpdA (VYL94_14710).

This pathway is Lysine degradation - Alteromonas sp. 4B03.
KEGG pathway alts00310
Class: Metabolism > Amino acid metabolism
